Selenocompound metabolism in [Clostridium] clostridioforme 90B1
Subsystem of 999409.3 (emmamglass/ProbioticsAndWomensHealth), a genome-scale metabolic model of [Clostridium] clostridioforme 90B1. It holds 9 reactions and 32 genes.
The model file names no subsystems; reactions are grouped by the subsystem or pathway that their identifiers have in BiGG, VMH, KEGG or MetaCyc, so a group may be only a fragment of its pathway.
Identifiers like cfm:BJL90_12025 are KEGG genes, often of other species, which seem to stand in for this genome's matching genes.

reaction | equation | compartment | EC | gene rule | PMID
rxn23129_c: ATP:selenate adenylyltransferase | Selenate + ATP <=> PPi + Adenylylselenate | cytosol | 2.7.7.4 | cfm:BJL90_12025 or sta:STHERM_c16170 or gxy:GLX_06220 or ckl:CKL_1795 or rpe:RPE_1761 or boi:BLM15_06860 or bob:GN304_01215 or brk:CWS35_01960 | -
rxn32752_c: Hydrogen selenide:NADP+ oxidoreductase | Selenite + 3 NADPH + 4 H+ <=> Selenide + 3 H2O + 3 NADP | cytosol | 1.8.1.-, 1.8.1.9 | mam:Mesau_00749 or goq:ACH46_10195 or lacy:A4V08_22290 or lacy:A4V08_16435 or bpro:PMF13cell1_03695 or bsj:UP17_15660 or chy:CHY_0560 | -
rxn27531_c: Selenide,Water Dikinase | H2O + ATP + Selenide <=> Phosphate + AMP + H+ + Selenophosphate | cytosol | 2.7.9.3 | lacy:A4V08_08185 | -
rxn35492_c: Selenocysteine synthase | Selenophosphate + L-Seryl-tRNA(Sec) <=> L-Selenocysteinyl-tRNA(Sec) + Phosphate + 2 H+ | cytosol | 2.9.1.1 | lacy:A4V08_16405 | -
rxn16213_c: methaneselenol:NADP+ oxidoreductase | Methylselenic acid + 2 NADPH + 3 H+ <=> Methaneselenol + 2 H2O + 2 NADP | cytosol | 1.8.1.9 | mam:Mesau_00749 or goq:ACH46_10195 or lacy:A4V08_22290 or lacy:A4V08_16435 or bpro:PMF13cell1_03695 or bsj:UP17_15660 or chy:CHY_0560 | -
rxn03263_c: Selenomethionine methanethiol-lyase (deaminating) | Selenomethionine + H2O <=> Methaneselenol + NH3 + 2-Oxobutyrate | cytosol | 4.4.1.1, 4.4.1.11 | cbi:CLJ_B0032 or pbor:BSF38_05619 or tlt:OCC_05686 | -
rxn16207_c: Se-methyl-L-selenocysteine methaneselenol-lyase (deaminating; pyruvate-forming) | Se-Methylselenocysteine + H2O <=> NH3 + Pyruvate + Methaneselenol | cytosol | 4.4.1.16 | pbor:BSF38_05619 or tlt:OCC_05686 | -
rxn03379_c: Selenocystathionine L-homocysteine-lyase (deaminating) | Selenocystathionine + H2O <=> Selenohomocysteine + NH3 + Pyruvate | cytosol | 4.4.1.8 | lacy:A4V08_35555 or cbol:CGC65_24705 or lacy:A4V08_05320 or cbol:CGC65_22200 or cbol:CGC65_02800 or puf:UFO1_2651 or cfm:BJL90_17780 or lacy:A4V08_11790 or lacy:A4V08_12350 | -
rxn16206_c: 5-methyltetrahydropteroyltri-L-glutamate:L-selenohomocysteine Se-methyltransferase | 5-Methyltetrahydropteroyltri-L-glutamate + Selenohomocysteine <=> Tetrahydropteroyltri-L-glutamate + Selenomethionine | cytosol | 2.1.1.13, 2.1.1.14 | eel:EUBELI_01383 or lacy:A4V08_05225 or gry:D7I44_01340 | -